Sulfur metabolism in Cutibacterium acnes HL074PA1
Subsystem of AGORA2 Cutibacterium acnes HL074PA1, a genome-scale metabolic model of Cutibacterium acnes HL074PA1, version 2.01. It holds 6 reactions and 9 genes.

- S-Alkyl-L-cysteine S-oxide <=> 2-aminoacrylic acid + Alkyl sulfenate in the cytosol. S-Alkyl-L-cysteine S-oxide alkyl-sulfenate-lyase, encoded by WP_002520374.1.
- 2 Aryl thiol + Hydroperoxide <=> H2O + alcohol + Oxidized thiol-containing reductant (R-S-S-R) in the cytosol. thiol-containing-reductant:hydroperoxide oxidoreductase, encoded by WP_002514430.1 or WP_002542563.1 or WP_002516758.1.
- Acetoacetate + Coenzyme M + NADP+ <=> CO2 + NADPH + 2-(2-Oxopropylthio)ethanesulfonate in the cytosol. 2-mercaptoethanesulfonate,acetoacetate:NADP+ oxidoreductase, encoded by WP_002515813.1.
- H2O + S-Methyl-3-phospho-1-thio-D-glycerate <=> H+ + S-Methyl-1-thio-D-glycerate + phosphate in the cytosol. S-Methyl-3-phospho-1-thio-D-glycerate phosphohydrolase, encoded by HMPREF9574_RS00235.
- H+ + NADPH + Oxidized thioredoxin <=> NADP+ + Reduced thioredoxin in the cytosol. Thioredoxin reductase (EC 1.8.1.9), encoded by HMPREF9574_RS00170.
- 2 Reduced glutathione + thiosulfate(2-) <=> Oxidized glutathione + Hydrogen sulfide + Sulfite in the cytosol. Thiosulfate thiol sulfurtransferase, encoded by WP_002516976.1 or HMPREF9574_RS04835.